Pathway: Biosynthesis of amino acids - Paracoccus alcaliphilus
KEGG pathway palp01230
Organism: Paracoccus alcaliphilus (Prokaryotes > Bacteria > Alphaproteobacteria > Paracoccus)
Derived from the reference map by orthology, which does not show that the pathway is active here.
Class: Pathway map

[Valine/isoleucine biosynthesis, pyruvate => valine / 2-oxobutanoate => isoleucine (module M00019, complete in this genome)]
1) Pyruvate => (S)-2-Acetolactate. (S)-2-Acetolactate + CO2 <=> 2 Pyruvate (R00226, EC 2.2.1.6). Catalysed by acetolactate synthase I/II/III large subunit: JHW40_07585, JHW40_21015, JHW40_22820; acetolactate synthase I/III small subunit: ilvN (JHW40_07580).
2) (S)-2-Acetolactate <=> 3-Hydroxy-3-methyl-2-oxobutanoic acid (R05071, EC 1.1.1.86). Catalysed by ketol-acid reductoisomerase: ilvC (JHW40_18025).
3) 3-Hydroxy-3-methyl-2-oxobutanoic acid => (R)-2,3-Dihydroxy-3-methylbutanoate. (R)-2,3-Dihydroxy-3-methylbutanoate + NADP+ <=> 3-Hydroxy-3-methyl-2-oxobutanoic acid + NADPH + H+ (R04440, EC 1.1.1.86). Catalysed by ketol-acid reductoisomerase: ilvC.
Alternative to steps 2-3: (S)-2-Acetolactate => (R)-2,3-Dihydroxy-3-methylbutanoate. (R)-2,3-Dihydroxy-3-methylbutanoate + NADP+ <=> (S)-2-Acetolactate + NADPH + H+ (R04439, EC 1.1.1.86). Catalysed by ketol-acid reductoisomerase: ilvC.
4) (R)-2,3-Dihydroxy-3-methylbutanoate => 3-Methyl-2-oxobutanoic acid. (R)-2,3-Dihydroxy-3-methylbutanoate <=> 3-Methyl-2-oxobutanoic acid + H2O (R04441, EC 4.2.1.9). Catalysed by dihydroxy-acid dehydratase: ilvD (JHW40_18010).
5) 3-Methyl-2-oxobutanoic acid <=> L-Valine. L-Valine + 2-Oxoglutarate <=> 3-Methyl-2-oxobutanoic acid + L-Glutamate (R01214, EC 2.6.1.42). Catalysed by branched-chain amino acid aminotransferase: JHW40_05860.
6) New starting compound: 2-Oxobutanoate => (S)-2-Aceto-2-hydroxybutanoate. Pyruvate + 2-Oxobutanoate <=> (S)-2-Aceto-2-hydroxybutanoate + CO2 (R08648, EC 2.2.1.6). Catalysed by acetolactate synthase I/II/III large subunit: JHW40_07585, JHW40_21015, JHW40_22820; acetolactate synthase I/III small subunit: ilvN.
7) (S)-2-Aceto-2-hydroxybutanoate <=> (R)-3-Hydroxy-3-methyl-2-oxopentanoate (R05069, EC 1.1.1.86). Catalysed by ketol-acid reductoisomerase: ilvC.
8) (R)-3-Hydroxy-3-methyl-2-oxopentanoate => (R)-2,3-Dihydroxy-3-methylpentanoate. (R)-2,3-Dihydroxy-3-methylpentanoate + NADP+ <=> (R)-3-Hydroxy-3-methyl-2-oxopentanoate + NADPH + H+ (R05068, EC 1.1.1.86). Catalysed by ketol-acid reductoisomerase: ilvC.
9) (R)-2,3-Dihydroxy-3-methylpentanoate => (S)-3-Methyl-2-oxopentanoic acid. (R)-2,3-Dihydroxy-3-methylpentanoate <=> (S)-3-Methyl-2-oxopentanoic acid + H2O (R05070, EC 4.2.1.9). Catalysed by dihydroxy-acid dehydratase: ilvD.
10) (S)-3-Methyl-2-oxopentanoic acid <=> L-Isoleucine. L-Isoleucine + 2-Oxoglutarate <=> (S)-3-Methyl-2-oxopentanoic acid + L-Glutamate (R02199, EC 2.6.1.42). Catalysed by branched-chain amino acid aminotransferase: JHW40_05860.

[Lysine biosynthesis, succinyl-DAP pathway, aspartate => lysine (module M00016, complete in this genome)]
1) L-Aspartate => 4-Phospho-L-aspartate. ATP + L-Aspartate <=> ADP + 4-Phospho-L-aspartate (R00480, EC 2.7.2.4). Catalysed by aspartate kinase: JHW40_06955, JHW40_07075.
2) 4-Phospho-L-aspartate => L-Aspartate 4-semialdehyde. L-Aspartate 4-semialdehyde + Orthophosphate + NADP+ <=> 4-Phospho-L-aspartate + NADPH + H+ (R02291, EC 1.2.1.11). Catalysed by aspartate-semialdehyde dehydrogenase: JHW40_04465.
3) L-Aspartate 4-semialdehyde => (2S,4S)-4-Hydroxy-2,3,4,5-tetrahydrodipicolinate. L-Aspartate 4-semialdehyde + Pyruvate <=> (2S,4S)-4-Hydroxy-2,3,4,5-tetrahydrodipicolinate + H2O (R10147, EC 4.3.3.7). Catalysed by 4-hydroxy-tetrahydrodipicolinate synthase: JHW40_08050, JHW40_18030, JHW40_18735, JHW40_19725, JHW40_20735.
4) (2S,4S)-4-Hydroxy-2,3,4,5-tetrahydrodipicolinate => 2,3,4,5-Tetrahydrodipicolinate. 2,3,4,5-Tetrahydrodipicolinate + NAD+ + H2O <=> (2S,4S)-4-Hydroxy-2,3,4,5-tetrahydrodipicolinate + NADH + H+ (R04198, EC 1.17.1.8). Catalysed by 4-hydroxy-tetrahydrodipicolinate reductase: JHW40_03805. Alternatively: 2,3,4,5-Tetrahydrodipicolinate + NADP+ + H2O <=> (2S,4S)-4-Hydroxy-2,3,4,5-tetrahydrodipicolinate + NADPH + H+ (R04199, EC 1.17.1.8). Catalysed by 4-hydroxy-tetrahydrodipicolinate reductase: JHW40_03805.
5) 2,3,4,5-Tetrahydrodipicolinate => N-Succinyl-2-L-amino-6-oxoheptanedioate. Succinyl-CoA + 2,3,4,5-Tetrahydrodipicolinate + H2O <=> CoA + N-Succinyl-2-L-amino-6-oxoheptanedioate (R04365, EC 2.3.1.117). Catalysed by 2,3,4,5-tetrahydropyridine-2,6-dicarboxylate N-succinyltransferase: dapD (JHW40_04605).
6) N-Succinyl-2-L-amino-6-oxoheptanedioate => N-Succinyl-LL-2,6-diaminoheptanedioate. N-Succinyl-LL-2,6-diaminoheptanedioate + 2-Oxoglutarate <=> N-Succinyl-2-L-amino-6-oxoheptanedioate + L-Glutamate (R04475, EC 2.6.1.17). Catalysed by acetylornithine/N-succinyldiaminopimelate aminotransferase: JHW40_13880.
7) N-Succinyl-LL-2,6-diaminoheptanedioate => LL-2,6-Diaminoheptanedioate. N-Succinyl-LL-2,6-diaminoheptanedioate + H2O <=> Succinate + LL-2,6-Diaminoheptanedioate (R02734, EC 3.5.1.18). Catalysed by succinyl-diaminopimelate desuccinylase: dapE (JHW40_06115).
8) LL-2,6-Diaminoheptanedioate <=> meso-2,6-Diaminoheptanedioate (R02735, EC 5.1.1.7). Catalysed by diaminopimelate epimerase: JHW40_01905.
9) meso-2,6-Diaminoheptanedioate => L-Lysine. meso-2,6-Diaminoheptanedioate <=> L-Lysine + CO2 (R00451, EC 4.1.1.20). Catalysed by diaminopimelate decarboxylase: lysA (JHW40_06220).

[Methionine biosynthesis, aspartate => homoserine => methionine (module M00017, complete in this genome)]
1) L-Aspartate => 4-Phospho-L-aspartate. Reaction R00480 (JHW40_06955, JHW40_07075), as in step 1 of module M00016.
2) 4-Phospho-L-aspartate => L-Aspartate 4-semialdehyde. Reaction R02291 (JHW40_04465), as in step 2 of module M00016.
3) L-Aspartate 4-semialdehyde => L-Homoserine. L-Homoserine + NAD+ <=> L-Aspartate 4-semialdehyde + NADH + H+ (R01773, EC 1.1.1.3). Catalysed by homoserine dehydrogenase: JHW40_10235. Alternatively: L-Homoserine + NADP+ <=> L-Aspartate 4-semialdehyde + NADPH + H+ (R01775, EC 1.1.1.3). Catalysed by homoserine dehydrogenase: JHW40_10235.
4) L-Homoserine => O-Succinyl-L-homoserine. Succinyl-CoA + L-Homoserine <=> CoA + O-Succinyl-L-homoserine (R01777, EC 2.3.1.46). Catalysed by homoserine O-succinyltransferase/O-acetyltransferase: JHW40_10435.
5) O-Succinyl-L-homoserine => L-Cystathionine. O-Succinyl-L-homoserine + L-Cysteine <=> L-Cystathionine + Succinate (R03260, EC 2.5.1.48). Catalysed by cystathionine gamma-synthase: JHW40_08035.
6) From the product of step 3: L-Homoserine => O-Phospho-L-homoserine. Reaction R01771. No gene is listed for this step.
7) O-Phospho-L-homoserine => L-Cystathionine. Reaction R13363. No gene is listed for this step.
8) L-Cystathionine => L-Homocysteine. L-Cystathionine + H2O <=> L-Homocysteine + Ammonia + Pyruvate (R01286, EC 4.4.1.13). Catalysed by cysteine-S-conjugate beta-lyase: JHW40_06265.
9) L-Homocysteine => L-Methionine. 5-Methyltetrahydrofolate + L-Homocysteine <=> Tetrahydrofolate + L-Methionine (R00946, EC 2.1.1.13). Catalysed by 5-methyltetrahydrofolate--homocysteine methyltransferase: metH (JHW40_10340), JHW40_10345, bmt (JHW40_17705).

[Shikimate pathway, phosphoenolpyruvate + erythrose-4P => chorismate (module M00022, complete in this genome)]
1) Phosphoenolpyruvate + D-Erythrose 4-phosphate => 2-Dehydro-3-deoxy-D-arabino-heptonate 7-phosphate. Phosphoenolpyruvate + D-Erythrose 4-phosphate + H2O <=> 2-Dehydro-3-deoxy-D-arabino-heptonate 7-phosphate + Orthophosphate (R01826, EC 2.5.1.54). Catalysed by 3-deoxy-7-phosphoheptulonate synthase: JHW40_14195, JHW40_15045.
2) 2-Dehydro-3-deoxy-D-arabino-heptonate 7-phosphate => 3-Dehydroquinate. 2-Dehydro-3-deoxy-D-arabino-heptonate 7-phosphate <=> 3-Dehydroquinate + Orthophosphate (R03083, EC 4.2.3.4). Catalysed by 3-dehydroquinate synthase: JHW40_15000.
3) 3-Dehydroquinate => 3-Dehydroshikimate. 3-Dehydroquinate <=> 3-Dehydroshikimate + H2O (R03084, EC 4.2.1.10). Catalysed by 3-dehydroquinate dehydratase II: aroQ (JHW40_04845), JHW40_19370.
4) 3-Dehydroshikimate => Shikimate. Shikimate + NADP+ <=> 3-Dehydroshikimate + NADPH + H+ (R02413, EC 1.1.1.25). Catalysed by shikimate dehydrogenase: JHW40_03620.
5) Shikimate => Shikimate 3-phosphate. ATP + Shikimate <=> ADP + Shikimate 3-phosphate (R02412, EC 2.7.1.71). Catalysed by shikimate kinase: JHW40_15005.
6) Shikimate 3-phosphate => 5-O-(1-Carboxyvinyl)-3-phosphoshikimate. Phosphoenolpyruvate + Shikimate 3-phosphate <=> Orthophosphate + 5-O-(1-Carboxyvinyl)-3-phosphoshikimate (R03460, EC 2.5.1.19). Catalysed by 3-phosphoshikimate 1-carboxyvinyltransferase: aroA (JHW40_10090).
7) 5-O-(1-Carboxyvinyl)-3-phosphoshikimate => Chorismate. 5-O-(1-Carboxyvinyl)-3-phosphoshikimate <=> Chorismate + Orthophosphate (R01714, EC 4.2.3.5). Catalysed by chorismate synthase: aroC (JHW40_05555).

[Tryptophan biosynthesis, chorismate => tryptophan (module M00023, complete in this genome)]
1) Chorismate => Anthranilate. Chorismate + Ammonia <=> Anthranilate + Pyruvate + H2O (R00985, EC 4.1.3.27). Catalysed by anthranilate synthase component I: JHW40_15525; anthranilate synthase component II: JHW40_15545. Alternatively: Chorismate + L-Glutamine <=> Anthranilate + Pyruvate + L-Glutamate (R00986, EC 4.1.3.27). Catalysed by anthranilate synthase component I: JHW40_15525; anthranilate synthase component II: JHW40_15545.
2) Anthranilate => N-(5-Phospho-D-ribosyl)anthranilate. N-(5-Phospho-D-ribosyl)anthranilate + Diphosphate <=> Anthranilate + 5-Phospho-alpha-D-ribose 1-diphosphate (R01073, EC 2.4.2.18). Catalysed by anthranilate phosphoribosyltransferase: trpD (JHW40_15550).
3) N-(5-Phospho-D-ribosyl)anthranilate <=> 1-(2-Carboxyphenylamino)-1-deoxy-D-ribulose 5-phosphate (R03509, EC 5.3.1.24). Catalysed by phosphoribosylanthranilate isomerase: JHW40_10710.
4) 1-(2-Carboxyphenylamino)-1-deoxy-D-ribulose 5-phosphate => Indoleglycerol phosphate. 1-(2-Carboxyphenylamino)-1-deoxy-D-ribulose 5-phosphate <=> Indoleglycerol phosphate + CO2 + H2O (R03508, EC 4.1.1.48). Catalysed by indole-3-glycerol phosphate synthase: trpC (JHW40_15560).
5) Indoleglycerol phosphate => L-Tryptophan. L-Serine + Indoleglycerol phosphate <=> L-Tryptophan + D-Glyceraldehyde 3-phosphate + H2O (R02722, EC 4.2.1.20). Catalysed by tryptophan synthase alpha chain: JHW40_09380; tryptophan synthase beta chain: trpB (JHW40_10720).

[Ornithine biosynthesis, glutamate => ornithine (module M00028, complete in this genome)]
1) L-Glutamate => N-Acetyl-L-glutamate. Acetyl-CoA + L-Glutamate <=> CoA + N-Acetyl-L-glutamate (R00259, EC 2.3.1.1). Catalysed by glutamate N-acetyltransferase / amino-acid N-acetyltransferase: argJ (JHW40_06300).
2) N-Acetyl-L-glutamate => N-Acetyl-L-glutamate 5-phosphate. ATP + N-Acetyl-L-glutamate <=> ADP + N-Acetyl-L-glutamate 5-phosphate (R02649, EC 2.7.2.8). Catalysed by acetylglutamate kinase: argB (JHW40_01485).
3) N-Acetyl-L-glutamate 5-phosphate => N-Acetyl-L-glutamate 5-semialdehyde. N-Acetyl-L-glutamate 5-semialdehyde + Orthophosphate + NADP+ <=> N-Acetyl-L-glutamate 5-phosphate + NADPH + H+ (R03443, EC 1.2.1.38). Catalysed by N-acetyl-gamma-glutamyl-phosphate reductase: argC (JHW40_18240).
4) N-Acetyl-L-glutamate 5-semialdehyde => N-Acetylornithine. N-Acetylornithine + 2-Oxoglutarate <=> N-Acetyl-L-glutamate 5-semialdehyde + L-Glutamate (R02283, EC 2.6.1.11). Catalysed by acetylornithine/N-succinyldiaminopimelate aminotransferase: JHW40_13880.
5) N-Acetylornithine => L-Ornithine. N-Acetylornithine + H2O <=> Acetate + L-Ornithine (R00669, EC 3.5.1.16). Catalysed by acetylornithine deacetylase: argE (JHW40_20040). Alternatively: N-Acetylornithine + L-Glutamate <=> L-Ornithine + N-Acetyl-L-glutamate (R02282, EC 2.3.1.35). Catalysed by glutamate N-acetyltransferase / amino-acid N-acetyltransferase: argJ.

[Glycolysis, core module involving three-carbon compounds (module M00002, complete in this genome)]
1) Glycerone phosphate <=> D-Glyceraldehyde 3-phosphate. D-Glyceraldehyde 3-phosphate <=> Glycerone phosphate (R01015, EC 5.3.1.1). Catalysed by triosephosphate isomerase (TIM): JHW40_13430.
2) D-Glyceraldehyde 3-phosphate <=> 3-Phospho-D-glyceroyl phosphate. D-Glyceraldehyde 3-phosphate + Orthophosphate + NAD+ <=> 3-Phospho-D-glyceroyl phosphate + NADH + H+ (R01061, EC 1.2.1.12). Catalysed by glyceraldehyde 3-phosphate dehydrogenase (phosphorylating): gap (JHW40_15725).
3) 3-Phospho-D-glyceroyl phosphate <=> 3-Phospho-D-glycerate. ATP + 3-Phospho-D-glycerate <=> ADP + 3-Phospho-D-glyceroyl phosphate (R01512, EC 2.7.2.3). Catalysed by phosphoglycerate kinase: JHW40_13395.
4) 3-Phospho-D-glycerate <=> 2-Phospho-D-glycerate. 2-Phospho-D-glycerate <=> 3-Phospho-D-glycerate (R01518, EC 5.4.2.12). Catalysed by 2,3-bisphosphoglycerate-independent phosphoglycerate mutase: JHW40_07860.
5) 2-Phospho-D-glycerate <=> Phosphoenolpyruvate. 2-Phospho-D-glycerate <=> Phosphoenolpyruvate + H2O (R00658, EC 4.2.1.11). Catalysed by enolase 1/2/3: eno (JHW40_15875).
6) Phosphoenolpyruvate => Pyruvate. ATP + Pyruvate <=> ADP + Phosphoenolpyruvate (R00200, EC 2.7.1.40). Catalysed by pyruvate kinase: pyk (JHW40_15135).

[Pentose phosphate pathway, non-oxidative phase, fructose-6P => ribose-5P (module M00007, complete in this genome)]
1) D-Fructose 6-phosphate + D-Glyceraldehyde 3-phosphate <=> D-Erythrose 4-phosphate + D-Xylulose 5-phosphate (R01067, EC 2.2.1.1). Catalysed by transketolase: tkt (JHW40_05240), tkt (JHW40_15030).
2) D-Erythrose 4-phosphate + D-Fructose 6-phosphate <=> Sedoheptulose 7-phosphate + D-Glyceraldehyde 3-phosphate. Sedoheptulose 7-phosphate + D-Glyceraldehyde 3-phosphate <=> D-Erythrose 4-phosphate + D-Fructose 6-phosphate (R08575, EC 2.2.1.2). Catalysed by transaldolase: fsa (JHW40_06945).
3) Sedoheptulose 7-phosphate + D-Glyceraldehyde 3-phosphate <=> D-Ribose 5-phosphate + D-Xylulose 5-phosphate (R01641, EC 2.2.1.1). Catalysed by transketolase: tkt.
4) D-Xylulose 5-phosphate <=> D-Ribulose 5-phosphate. D-Ribulose 5-phosphate <=> D-Xylulose 5-phosphate (R01529, EC 5.1.3.1). Catalysed by ribulose-phosphate 3-epimerase: JHW40_05215.
5) D-Ribulose 5-phosphate <=> D-Ribose 5-phosphate. D-Ribose 5-phosphate <=> D-Ribulose 5-phosphate (R01056, EC 5.3.1.6). Catalysed by ribose 5-phosphate isomerase A: rpiA (JHW40_09900); ribose 5-phosphate isomerase B: rpiB (JHW40_23420).

[Serine biosynthesis, glycerate-3P => serine (module M00020, complete in this genome)]
1) 3-Phospho-D-glycerate <=> 3-Phosphonooxypyruvate. 3-Phospho-D-glycerate + NAD+ <=> 3-Phosphonooxypyruvate + NADH + H+ (R01513, EC 1.1.1.95). Catalysed by D-3-phosphoglycerate dehydrogenase / 2-oxoglutarate reductase: JHW40_03865, JHW40_18480.
2) 3-Phosphonooxypyruvate <=> O-Phospho-L-serine. O-Phospho-L-serine + 2-Oxoglutarate <=> 3-Phosphonooxypyruvate + L-Glutamate (R04173, EC 2.6.1.52). Catalysed by phosphoserine aminotransferase: JHW40_03870.
3) O-Phospho-L-serine => L-Serine. O-Phospho-L-serine + H2O <=> L-Serine + Orthophosphate (R00582, EC 3.1.3.3). Catalysed by phosphoserine phosphatase: serB (JHW40_03875).

[Citrate cycle, first carbon oxidation, oxaloacetate => 2-oxoglutarate (module M00010, complete in this genome)]
1) Oxaloacetate + Acetyl-CoA => Citrate. Citrate + CoA <=> Acetyl-CoA + H2O + Oxaloacetate (R00351, EC 2.3.3.1). Catalysed by citrate synthase: gltA (JHW40_17545).
2) Citrate => Isocitrate. Citrate <=> cis-Aconitate + H2O (R01325, EC 4.2.1.3). Catalysed by aconitate hydratase: acnA (JHW40_16735). Then: Isocitrate <=> cis-Aconitate + H2O (R01900, EC 4.2.1.3). Catalysed by aconitate hydratase: acnA. Alternatively: Citrate <=> Isocitrate (R01324, EC 4.2.1.3). Catalysed by aconitate hydratase: acnA.
3) Isocitrate => 2-Oxoglutarate. Isocitrate + NADP+ <=> Oxalosuccinate + NADPH + H+ (R01899, EC 1.1.1.42). Catalysed by isocitrate dehydrogenase: JHW40_16965. Then: Oxalosuccinate <=> 2-Oxoglutarate + CO2 (R00268, EC 1.1.1.42). Catalysed by isocitrate dehydrogenase: JHW40_16965. Alternatively: Isocitrate + NADP+ <=> 2-Oxoglutarate + CO2 + NADPH + H+ (R00267, EC 1.1.1.42). Catalysed by isocitrate dehydrogenase: JHW40_16965.

[Proline biosynthesis, glutamate => proline (module M00015, complete in this genome)]
1) L-Glutamate => L-Glutamyl 5-phosphate. ATP + L-Glutamate <=> ADP + L-Glutamyl 5-phosphate (R00239, EC 2.7.2.11). Catalysed by glutamate 5-kinase: JHW40_09860.
2) L-Glutamyl 5-phosphate => L-Glutamate 5-semialdehyde. L-Glutamate 5-semialdehyde + Orthophosphate + NADP+ <=> L-Glutamyl 5-phosphate + NADPH + H+ (R03313, EC 1.2.1.41). Catalysed by glutamate-5-semialdehyde dehydrogenase: JHW40_18235.
3) L-Glutamate 5-semialdehyde => (S)-1-Pyrroline-5-carboxylate. L-Glutamate 5-semialdehyde <=> (S)-1-Pyrroline-5-carboxylate + H2O (R03314). Non-enzymatic.
4) (S)-1-Pyrroline-5-carboxylate => L-Proline. L-Proline + NADP+ <=> (S)-1-Pyrroline-5-carboxylate + NADPH + H+ (R01251, EC 1.5.1.2). Catalysed by pyrroline-5-carboxylate reductase: JHW40_00915.

[Arginine biosynthesis, ornithine => arginine (module M00844, complete in this genome)]
1) Carbamoyl phosphate + L-Ornithine => L-Citrulline. Carbamoyl phosphate + L-Ornithine <=> Orthophosphate + L-Citrulline (R01398, EC 2.1.3.3). Catalysed by ornithine carbamoyltransferase: argF (JHW40_13870).
2) L-Citrulline + L-Aspartate => N-(L-Arginino)succinate. ATP + L-Citrulline + L-Aspartate <=> AMP + Diphosphate + N-(L-Arginino)succinate (R01954, EC 6.3.4.5). Catalysed by argininosuccinate synthase: JHW40_13975.
3) N-(L-Arginino)succinate => L-Arginine + Fumarate. N-(L-Arginino)succinate <=> Fumarate + L-Arginine (R01086, EC 4.3.2.1). Catalysed by argininosuccinate lyase: argH (JHW40_06210), JHW40_20065.

[Cysteine biosynthesis, serine => cysteine (module M00021, complete in this genome)]
1) L-Serine => O-Acetyl-L-serine. L-Serine + Acetyl-CoA <=> O-Acetyl-L-serine + CoA (R00586, EC 2.3.1.30). Catalysed by serine O-acetyltransferase: cysE (JHW40_16740), JHW40_22435.
2) O-Acetyl-L-serine + Hydrogen sulfide => L-Cysteine. O-Acetyl-L-serine + Hydrogen sulfide <=> L-Cysteine + Acetate (R00897, EC 2.5.1.47). Catalysed by cysteine synthase: JHW40_12995.

[Histidine biosynthesis, PRPP => histidine (module M00026, partly present)]
1) 5-Phospho-alpha-D-ribose 1-diphosphate => 1-(5-Phospho-D-ribosyl)-ATP. 1-(5-Phospho-D-ribosyl)-ATP + Diphosphate <=> ATP + 5-Phospho-alpha-D-ribose 1-diphosphate (R01071, EC 2.4.2.17). Catalysed by ATP phosphoribosyltransferase: JHW40_15680.
2) 1-(5-Phospho-D-ribosyl)-ATP => Phosphoribosyl-AMP. 1-(5-Phospho-D-ribosyl)-ATP + H2O <=> Phosphoribosyl-AMP + Diphosphate (R04035, EC 3.6.1.31). Catalysed by phosphoribosyl-ATP pyrophosphohydrolase: JHW40_10780.
3) Phosphoribosyl-AMP => 5-(5-Phospho-D-ribosylaminoformimino)-1-(5-phosphoribosyl)-imidazole-4-carboxamide. Phosphoribosyl-AMP + H2O <=> 5-(5-Phospho-D-ribosylaminoformimino)-1-(5-phosphoribosyl)-imidazole-4-carboxamide (R04037, EC 3.5.4.19). Catalysed by phosphoribosyl-AMP cyclohydrolase: hisI (JHW40_15925).
4) 5-(5-Phospho-D-ribosylaminoformimino)-1-(5-phosphoribosyl)-imidazole-4-carboxamide <=> N-(5'-Phospho-D-1'-ribulosylformimino)-5-amino-1-(5''-phospho-D-ribosyl)-4-imidazolecarboxamide (R04640, EC 5.3.1.16). Catalysed by phosphoribosylformimino-5-aminoimidazole carboxamide ribotide isomerase: hisA (JHW40_10790).
5) N-(5'-Phospho-D-1'-ribulosylformimino)-5-amino-1-(5''-phospho-D-ribosyl)-4-imidazolecarboxamide => D-erythro-1-(Imidazol-4-yl)glycerol 3-phosphate. N-(5'-Phospho-D-1'-ribulosylformimino)-5-amino-1-(5''-phospho-D-ribosyl)-4-imidazolecarboxamide + L-Glutamine <=> D-erythro-1-(Imidazol-4-yl)glycerol 3-phosphate + 1-(5'-Phosphoribosyl)-5-amino-4-imidazolecarboxamide + L-Glutamate (R04558, EC 4.3.2.10). Catalysed by imidazole glycerol-phosphate synthase subunit HisF: hisF (JHW40_10785); imidazole glycerol-phosphate synthase subunit HisH: hisH (JHW40_10450).
6) D-erythro-1-(Imidazol-4-yl)glycerol 3-phosphate => 3-(Imidazol-4-yl)-2-oxopropyl phosphate. D-erythro-1-(Imidazol-4-yl)glycerol 3-phosphate <=> 3-(Imidazol-4-yl)-2-oxopropyl phosphate + H2O (R03457, EC 4.2.1.19). Catalysed by imidazoleglycerol-phosphate dehydratase: hisB (JHW40_10455).
7) 3-(Imidazol-4-yl)-2-oxopropyl phosphate => L-Histidinol phosphate. L-Histidinol phosphate + 2-Oxoglutarate <=> 3-(Imidazol-4-yl)-2-oxopropyl phosphate + L-Glutamate (R03243, EC 2.6.1.9). Catalysed by histidinol-phosphate aminotransferase: JHW40_11615, JHW40_18105.
8) L-Histidinol phosphate => L-Histidinol. Reaction R03013. No gene is listed for this step.
9) L-Histidinol => L-Histidinal. L-Histidinol + NAD+ <=> L-Histidinal + NADH + H+ (R03012, EC 1.1.1.23). Catalysed by histidinol dehydrogenase: hisD (JHW40_17475).
10) L-Histidinal => L-Histidine. L-Histidinal + H2O + NAD+ <=> L-Histidine + NADH + H+ (R01163, EC 1.1.1.23). Catalysed by histidinol dehydrogenase: hisD.

[Phenylalanine biosynthesis, chorismate => phenylpyruvate => phenylalanine (module M00024, partly present)]
1) Chorismate <=> Prephenate (R01715, EC 5.4.99.5). Catalysed by chorismate mutase: JHW40_06590.
2) Prephenate => Phenylpyruvate. Prephenate <=> Phenylpyruvate + H2O + CO2 (R01373, EC 4.2.1.51). Catalysed by prephenate dehydratase: JHW40_10535.
3) Phenylpyruvate => L-Phenylalanine. L-Phenylalanine + 2-Oxoglutarate <=> Phenylpyruvate + L-Glutamate (R00694, EC 2.6.1.1, 2.6.1.9). Catalysed by aspartate aminotransferase: JHW40_09140; aspartate aminotransferase: JHW40_00135; histidinol-phosphate aminotransferase: JHW40_11615, JHW40_18105.

[Isoleucine biosynthesis, pyruvate => 2-oxobutanoate (module M00535, partly present)]
1) Pyruvate => (R)-2-Methylmalate. Reaction R07399. No gene is listed for this step.
2) (R)-2-Methylmalate => 2-Methylmaleate. (R)-2-Methylmalate <=> 2-Methylmaleate + H2O (R03896, EC 4.2.1.35). Catalysed by 3-isopropylmalate/(R)-2-methylmalate dehydratase large subunit: leuC (JHW40_07840); 3-isopropylmalate/(R)-2-methylmalate dehydratase small subunit: leuD (JHW40_07830).
3) 2-Methylmaleate => D-erythro-3-Methylmalate. 2-Methylmaleate + H2O <=> D-erythro-3-Methylmalate (R03898, EC 4.2.1.35). Catalysed by 3-isopropylmalate/(R)-2-methylmalate dehydratase large subunit: leuC; 3-isopropylmalate/(R)-2-methylmalate dehydratase small subunit: leuD.
4) D-erythro-3-Methylmalate => 2-Oxobutanoate. 2-Oxobutanoate + CO2 + NADH + H+ <=> D-erythro-3-Methylmalate + NAD+ (R00994, EC 1.1.1.85). Catalysed by 3-isopropylmalate dehydrogenase: leuB (JHW40_04440), JHW40_22745.

[Formaldehyde assimilation, ribulose monophosphate pathway (module M00345, partly present)]
1) D-Ribulose 5-phosphate + Formaldehyde <=> D-arabino-Hex-3-ulose 6-phosphate. Reaction R05338. No gene is listed for this step.
2) D-arabino-Hex-3-ulose 6-phosphate <=> D-Fructose 6-phosphate. Reaction R05339. No gene is listed for this step.
3) D-Fructose 6-phosphate <=> D-Fructose 1,6-bisphosphate. ATP + D-Fructose 6-phosphate <=> ADP + D-Fructose 1,6-bisphosphate (R00756, EC 2.7.1.11). Catalysed by 6-phosphofructokinase 2: JHW40_15255.
4) D-Fructose 1,6-bisphosphate <=> D-Glyceraldehyde 3-phosphate. D-Fructose 1,6-bisphosphate <=> Glycerone phosphate + D-Glyceraldehyde 3-phosphate (R01068, EC 4.1.2.13). Catalysed by fructose-bisphosphate aldolase, class II: JHW40_05235; fructose-bisphosphate aldolase, class I: JHW40_13405.

[Further reactions]
N-Acetyl-L-citrulline => L-Citrulline. N-Acetyl-L-citrulline + H2O <=> Acetate + L-Citrulline (R09107, EC 3.5.1.16). Catalysed by acetylornithine deacetylase: argE.
L-Threonine => 2-Oxobutanoate. L-Threonine <=> 2-Oxobutanoate + Ammonia (R00996, EC 4.3.1.19). Catalysed by threonine dehydratase: ilvA (JHW40_13985), JHW40_15340, eutB (JHW40_22405).
L-Methionine => S-Adenosyl-L-methionine. Orthophosphate + Diphosphate + S-Adenosyl-L-methionine <=> ATP + L-Methionine + H2O (R00177, EC 2.5.1.6). Catalysed by S-adenosylmethionine synthetase: JHW40_13035.
S-Adenosyl-L-homocysteine => S-Ribosyl-L-homocysteine. S-Adenosyl-L-homocysteine + H2O <=> S-Ribosyl-L-homocysteine + Adenine (R00194, EC 3.2.2.9). Catalysed by adenosylhomocysteine nucleosidase: JHW40_05080.
L-Arginine => L-Ornithine + Urea. L-Arginine + H2O <=> L-Ornithine + Urea (R00551, EC 3.5.3.1). Catalysed by arginase: rocF (JHW40_13915).
O-Phospho-L-homoserine => L-Threonine. O-Phospho-L-homoserine + H2O <=> L-Threonine + Orthophosphate (R01466, EC 4.2.3.1). Catalysed by threonine synthase: JHW40_11015.
Prephenate => 3-(4-Hydroxyphenyl)pyruvate. Prephenate + NAD+ <=> 3-(4-Hydroxyphenyl)pyruvate + CO2 + NADH + H+ (R01728, EC 1.3.1.12). Catalysed by cyclohexadieny/prephenate dehydrogenase: JHW40_11610.
3-(4-Hydroxyphenyl)pyruvate => L-Tyrosine. L-Tyrosine + 2-Oxoglutarate <=> 3-(4-Hydroxyphenyl)pyruvate + L-Glutamate (R00734, EC 2.6.1.1, 2.6.1.9). Catalysed by aspartate aminotransferase: JHW40_09140; aspartate aminotransferase: JHW40_00135; histidinol-phosphate aminotransferase: JHW40_11615, JHW40_18105.
L-Arogenate => L-Tyrosine. L-Arogenate + NAD+ <=> L-Tyrosine + CO2 + NADH + H+ (R00732, EC 1.3.1.43). Catalysed by cyclohexadieny/prephenate dehydrogenase: JHW40_11610.
L-Arogenate => L-Phenylalanine. L-Arogenate <=> L-Phenylalanine + H2O + CO2 (R00691, EC 4.2.1.51). Catalysed by prephenate dehydratase: JHW40_10535.
D-Ribose 5-phosphate => 5-Phospho-alpha-D-ribose 1-diphosphate. ATP + D-Ribose 5-phosphate <=> AMP + 5-Phospho-alpha-D-ribose 1-diphosphate (R01049, EC 2.7.6.1). Catalysed by ribose-phosphate pyrophosphokinase: JHW40_17400.
L-Aspartate 4-semialdehyde => L-2,4-Diaminobutanoate. L-Glutamate + L-Aspartate 4-semialdehyde <=> 2-Oxoglutarate + L-2,4-Diaminobutanoate (R06977, EC 2.6.1.76). Catalysed by diaminobutyrate-2-oxoglutarate transaminase: ectB (JHW40_06965).
Pyruvate => Oxaloacetate. ATP + Pyruvate + HCO3- <=> ADP + Orthophosphate + Oxaloacetate (R00344, EC 6.4.1.1). Catalysed by pyruvate carboxylase: pyc (JHW40_07145), JHW40_23365.
3-Methyl-2-oxobutanoic acid => alpha-Isopropylmalate. alpha-Isopropylmalate + CoA <=> Acetyl-CoA + 3-Methyl-2-oxobutanoic acid + H2O (R01213, EC 2.3.3.13). Catalysed by 2-isopropylmalate synthase: JHW40_06650.
alpha-Isopropylmalate => (2R,3S)-3-Isopropylmalate. (2R,3S)-3-Isopropylmalate <=> alpha-Isopropylmalate (R10170, EC 4.2.1.33). Catalysed by 3-isopropylmalate/(R)-2-methylmalate dehydratase large subunit: leuC; 3-isopropylmalate/(R)-2-methylmalate dehydratase small subunit: leuD.
(2R,3S)-3-Isopropylmalate => 4-Methyl-2-oxopentanoate. (2R,3S)-3-Isopropylmalate + NAD+ <=> 4-Methyl-2-oxopentanoate + CO2 + NADH + H+ (R10052, EC 1.1.1.85). Catalysed by 3-isopropylmalate dehydrogenase: leuB, JHW40_22745.
L-Aspartate <=> Oxaloacetate. L-Aspartate + 2-Oxoglutarate <=> Oxaloacetate + L-Glutamate (R00355, EC 2.6.1.1). Catalysed by aspartate aminotransferase: JHW40_09140; aspartate aminotransferase: JHW40_00135.
L-Glutamate => L-Glutamine. ATP + L-Glutamate + Ammonia <=> ADP + Orthophosphate + L-Glutamine (R00253, EC 6.3.1.2). Catalysed by glutamine synthetase: JHW40_00950, JHW40_11250, glnA (JHW40_15765), glnT (JHW40_18670), JHW40_19420.
L-Glutamine => L-Glutamate. 2 L-Glutamate + NADP+ <=> L-Glutamine + 2-Oxoglutarate + NADPH + H+ (R00114, EC 1.4.1.13). Catalysed by glutamate synthase (NADPH) large chain: gltB (JHW40_05000); glutamate synthase (NADPH) small chain: JHW40_05010.
Glycine <=> L-Serine. 5,10-Methylenetetrahydrofolate + Glycine + H2O <=> Tetrahydrofolate + L-Serine (R00945, EC 2.1.2.1). Catalysed by glycine hydroxymethyltransferase: JHW40_00770, JHW40_16630.
L-Serine => Pyruvate. L-Serine <=> Pyruvate + Ammonia (R00220, EC 4.3.1.17, 4.3.1.19). Catalysed by L-serine dehydratase: JHW40_00765, JHW40_16225; threonine dehydratase: ilvA, JHW40_15340, eutB.
(S)-1-Pyrroline-5-carboxylate => L-Proline. L-Proline + NAD+ <=> (S)-1-Pyrroline-5-carboxylate + NADH + H+ (R01248, EC 1.5.1.2). Catalysed by pyrroline-5-carboxylate reductase: JHW40_00915.
O-Phospho-L-serine => L-Cysteine. O-Phospho-L-serine + Hydrogen sulfide <=> L-Cysteine + Orthophosphate (R07274, EC 2.5.1.47). Catalysed by cysteine synthase: JHW40_12995.
L-Histidinol => L-Histidine. L-Histidinol + 2 NAD+ + H2O <=> L-Histidine + 2 NADH + 2 H+ (R01158, EC 1.1.1.23). Catalysed by histidinol dehydrogenase: hisD.
L-Leucine <=> 4-Methyl-2-oxopentanoate. L-Leucine + 2-Oxoglutarate <=> 4-Methyl-2-oxopentanoate + L-Glutamate (R01090, EC 2.6.1.42). Catalysed by branched-chain amino acid aminotransferase: JHW40_05860.

[Modules complete in this genome]
Valine/isoleucine biosynthesis, pyruvate => valine / 2-oxobutanoate => isoleucine (M00019)
Serine biosynthesis, glycerate-3P => serine (M00020)
Cysteine biosynthesis, serine => cysteine (M00021)
Shikimate pathway, phosphoenolpyruvate + erythrose-4P => chorismate (M00022)
Tryptophan biosynthesis, chorismate => tryptophan (M00023)
Ornithine biosynthesis, glutamate => ornithine (M00028)
Ectoine biosynthesis, aspartate => ectoine (M00033)
Citrate cycle, first carbon oxidation, oxaloacetate => 2-oxoglutarate (M00010)
Glycolysis, core module involving three-carbon compounds (M00002)
PRPP biosynthesis, ribose-5P => PRPP (M00005)
Pentose phosphate pathway, non-oxidative phase, fructose-6P => ribose-5P (M00007)
Proline biosynthesis, glutamate => proline (M00015)
Lysine biosynthesis, succinyl-DAP pathway, aspartate => lysine (M00016)
Methionine biosynthesis, aspartate => homoserine => methionine (M00017)
Isoleucine biosynthesis, threonine => 2-oxobutanoate => isoleucine (M00570)
Leucine biosynthesis, 2-oxoisovalerate => 2-oxoisocaproate (M00432)
Arginine biosynthesis, ornithine => arginine (M00844)
